Phenylalanine, tyrosine and tryptophan biosynthesis in Lacticaseibacillus rhamnosus
Subsystem of Lactobacillus rhamnosus strain Lr108 (Tjmoutinho/Lactobacillus), a genome-scale metabolic model of Lacticaseibacillus rhamnosus. It holds 6 reactions and 7 genes.
The model file names no subsystems; reactions are grouped by the subsystem or pathway that their identifiers have in BiGG, VMH, KEGG or MetaCyc, so a group may be only a fragment of its pathway.

- Oxaloacetate + Pretyrosine <=> L-Aspartate + Prephenate in the cytosol. L-arogenate:2-oxoglutarate aminotransferase (EC 2.6.1.57, 2.6.1.78), encoded by 47715__SBML_DOT^SBML_DOT__peg_._1670 or 47715__SBML_DOT^SBML_DOT__peg_._1961.
- Anthranilate + PRPP => PPi + H+ + N-5-phosphoribosyl-anthranilate in the cytosol. N-(5-Phospho-D-ribosyl)anthranilate:pyrophosphate phosphoribosyl-transferase (EC 2.4.2.18), encoded by 47715__SBML_DOT^SBML_DOT__peg_._489.
- N-5-phosphoribosyl-anthranilate <=> 1-(2-carboxyphenylamino)-1-deoxyribulose 5-phosphate in the cytosol. N-(5-Phospho-beta-D-ribosyl)anthranilate ketol-isomerase (EC 5.3.1.24), encoded by 47715__SBML_DOT^SBML_DOT__peg_._491.
- H+ + 1-(2-carboxyphenylamino)-1-deoxyribulose 5-phosphate => H2O + CO2 + Indoleglycerol phosphate in the cytosol. 1-(2-Carboxyphenylamino)-1-deoxy-D-ribulose-5-phosphate carboxy-lyase(cyclizing) (EC 4.1.1.48), encoded by 47715__SBML_DOT^SBML_DOT__peg_._490.
- Indoleglycerol phosphate <=> Glyceraldehyde3-phosphate + indol in the cytosol. (1S,2R)-1-C-(indol-3-yl)glycerol 3-phosphate D-glyceraldehyde-3-phosphate-lyase (EC 4.1.2.8, 4.2.1.20), encoded by 47715__SBML_DOT^SBML_DOT__peg_._492 and 47715__SBML_DOT^SBML_DOT__peg_._493.
- L-Serine + indol => H2O + L-Tryptophan in the cytosol. L-serine hydro-lyase (adding indole; L-tryptophan-forming) (EC 4.2.1.122, 4.2.1.20), encoded by 47715__SBML_DOT^SBML_DOT__peg_._492 and 47715__SBML_DOT^SBML_DOT__peg_._493.

Genes: 47715__SBML_DOT^SBML_DOT__peg_._492, 47715__SBML_DOT^SBML_DOT__peg_._493, 47715__SBML_DOT^SBML_DOT__peg_._1670, 47715__SBML_DOT^SBML_DOT__peg_._1961, 47715__SBML_DOT^SBML_DOT__peg_._491, 47715__SBML_DOT^SBML_DOT__peg_._489, 47715__SBML_DOT^SBML_DOT__peg_._490